SGB_006 (petemeng/metagenomics-best-practices): adenosylcobinamideGDP salvage from cobinamide II
Organism: an organism or community that the file does not name
5 reactions and 1 gene.

reaction | equation | compartment | EC | gene rule | PMID
ATP:cobinamide Cobeta-adenosyltransferase | ATP + Cobinamide <=> Triphosphate + Adenosyl cobinamide | cytosol | 2.5.1.17 | SGB_006__k141_56342_4 | -
ATP:cob(I)yrinic acid-a,c-diamide Cobeta-adenosyltransferase | ATP + Cob(I)yrinate diamide <=> Triphosphate + Adenosyl cobyrinate diamide | cytosol | 2.5.1.17 | SGB_006__k141_56342_4 | -
ATP:cob(I)alamin Co-beta-adenosyltransferase | ATP + Cbl <=> Triphosphate + Calomide | cytosol | 2.5.1.17 | SGB_006__k141_56342_4 | -
cob(I)alamin adenosyltransferase | H2O + ATP + Cbl => PPi + Phosphate + H+ + Calomide | cytosol | 2.5.1.17 | SGB_006__k141_56342_4 | -
cob(II)yrinic acid-a,c-diamide:FMN oxidoreductase | FMNH2 + 2 Cob(II)yrinate diamide <=> 3 H+ + FMN + 2 Cob(I)yrinate diamide | cytosol | 2.5.1.17 | SGB_006__k141_56342_4 | -